Valine, leucine and isoleucine degradation in an organism or community that the file does not name
Subsystem of BPE_RA5 (Devlin-Moyer/macaw), a genome-scale metabolic model of an organism or community that the file does not name. It holds 25 reactions and 58 genes.

- NAD+ + CoA + 2-Methyl-3-oxopropanoate <=> NADH + CO2 + H+ + Propanoyl-CoA in the system. 2-Methyl-3-oxopropanoate:NAD+ oxidoreductase (CoA-propanoylating) (EC 1.2.1.27), encoded by BP2417 or BP1615.
- Acetyl-CoA + Propanoyl-CoA <=> CoA + 2-Methylacetoacetyl-CoA in the system. acetyl-CoA:propanoyl-CoA 2-C-acetyltransferase; (EC 2.3.1.9, 2.3.1.16), encoded by BP2059 or BP0668 or BP2099.
- ATP + Propanoyl-CoA + HCO3- <=> ADP + Orthophosphate + (S)-Methylmalonyl-CoA in the system. propanoyl-CoA:carbon-dioxide ligase (ADP-forming) (EC 6.4.1.3), encoded by BP0449 or BP0889 or BP2996 or BP0448.
- 2-Oxoglutarate + L-Leucine <=> L-Glutamate + 4-Methyl-2-oxopentanoate in the system. L-Leucine:2-oxoglutarate aminotransferase (EC 2.6.1.6, 2.6.1.42, 2.6.1.67), encoded by BP3398 or BP3571.
- 2-Oxoglutarate + L-Valine <=> L-Glutamate + 3-Methyl-2-oxobutanoic acid in the system. L-Valine:2-oxoglutarate aminotransferase (EC 2.6.1.6, 2.6.1.42), encoded by BP3398 or BP3571.
- 2-Oxoglutarate + L-Isoleucine <=> L-Glutamate + (S)-3-Methyl-2-oxopentanoic acid in the system. L-Isoleucine:2-oxoglutarate aminotransferase (EC 2.6.1.42), encoded by BP3398 or BP3571.
- 2-Oxoglutarate + L-3-Aminoisobutanoate <=> L-Glutamate + (S)-Methylmalonate semialdehyde in the system. L-3-amino-isobutanoate:2-oxoglutarate aminotransferase (EC 2.6.1.22), encoded by BP1977 or BP2298 or BP2218.
- H2O + NAD+ + (S)-Methylmalonate semialdehyde => NADH + H+ + Methylmalonate in the system. (S)-Methylmalonate semialdehyde:NAD+ oxidoreductase (EC 1.2.1.3), encoded by BP0465 or BP0207 or BP0919.
- ATP + CoA + Methylmalonate => Diphosphate + AMP + (R)-Methylmalonyl-CoA in the system. methylmalonate:CoA ligase (AMP-forming) (EC 6.2.1.-), encoded by BP2811 or BP0532 or BP0624 or BP2870 or BP0778 or BP0329 or BP0930.
- L-Alanine + (S)-Methylmalonate semialdehyde <=> Pyruvate + L-3-Aminoisobutanoate in the system. L-Alanine:3-oxopropanoate aminotransferase (EC 2.6.1.18), encoded by BP2218 or BP3157.
- NAD+ + (S)-3-Hydroxyisobutyrate <=> NADH + H+ + (S)-Methylmalonate semialdehyde in the system. 3-Hydroxy-2-methylpropanoate:NAD+ oxidoreductase (EC 1.1.1.31, 1.1.1.35), encoded by BP1447 or BP1169.
- Thiamin diphosphate + (S)-3-Methyl-2-oxopentanoic acid => CO2 + 2-Methyl-1-hydroxybutyl-ThPP in the system. rxn07434 (EC 1.2.4.4), encoded by BP0629 or BP0628.
- Enzyme N6-(lipoyl)lysine + 2-Methyl-1-hydroxybutyl-ThPP => Thiamin diphosphate + [Dihydrolipoyllysine-residue (2-methylpropanoyl)transferase] S-(2-methylbutanoyl)dihydrolipoyllysine in the system. rxn07435 (EC 1.2.4.4), encoded by BP0629 or BP0628.
- Thiamin diphosphate + 3-Methyl-2-oxobutanoic acid => CO2 + 2-Methyl-1-hydroxypropyl-ThPP in the system. rxn07430 (EC 1.2.4.4), encoded by BP0629 or BP0628.
- Enzyme N6-(lipoyl)lysine + 2-Methyl-1-hydroxypropyl-ThPP => Thiamin diphosphate + [Dihydrolipoyllysine-residue (2-methylpropanoyl)transferase] S-(2-methylpropanoyl)dihydrolipoyllysine in the system. rxn07431 (EC 1.2.4.4), encoded by BP0629 or BP0628.
- Thiamin diphosphate + 4-Methyl-2-oxopentanoate => CO2 + 3-Methyl-1-hydroxybutyl-ThPP in the system. rxn07432 (EC 1.2.4.4), encoded by BP0629 or BP0628.
- Enzyme N6-(lipoyl)lysine + 3-Methyl-1-hydroxybutyl-ThPP => Thiamin diphosphate + [Dihydrolipoyllysine-residue (2-methylpropanoyl)transferase] S-(3-methylbutanoyl)dihydrolipoyllysine in the system. rxn07433 (EC 1.2.4.4), encoded by BP0629 or BP0628.
- (S)-3-Hydroxy-3-methylglutaryl-CoA <=> H2O + 3-Methylglutaconyl-CoA in the system. (S)-3-Hydroxy-3-methylglutaryl-CoA hydro-lyase (trans-3-methylglutaconyl-CoA-forming) (EC 4.2.1.18), encoded by BP1702 or BP2063 or BP3317.
- ATP + HCO3- + 3-Methylcrotonyl-CoA <=> ADP + Orthophosphate + 3-Methylglutaconyl-CoA in the system. 3-Methylcrotonoyl-CoA:carbon-dioxide ligase (ADP-forming) (EC 6.4.1.4), encoded by BP0449 or BP0889 or BP2996 or BP0448.
- Acceptor + 2-Methylpropanoyl-CoA <=> Reduced acceptor + 2-Methylprop-2-enoyl-CoA in the system. 2-methylpropanoyl-CoA:(acceptor) 2,3-oxidoreductase (EC 1.3.8.1, 1.3.8.7, 1.3.99.12, 1.3.99.-), encoded by BP1445 or BP0634 or BP3191 or BP0310 or BP0625 or BP0652 or BP2340 or BP0670 or BP0420.
- Acceptor + (S)-2-Methylbutanoyl-CoA <=> Reduced acceptor + 2-Methylbut-2-enoyl-CoA in the system. (S)-2-methylbutanoyl-CoA:acceptor 2,3-oxidoreductase (EC 1.3.8.1, 1.3.8.7, 1.3.99.12), encoded by BP1445 or BP0634 or BP3191 or BP0310 or BP0625 or BP0652 or BP2340 or BP0670 or BP0420.
- (2S,3S)-3-Hydroxy-2-methylbutanoyl-CoA <=> H2O + 2-Methylbut-2-enoyl-CoA in the system. (2S,3S)-3-Hydroxy-2-methylbutanoyl-CoA hydro-liase (EC 4.2.1.17), encoded by BP0627 or BP0145 or BP3706 or BP2093 or BP0635 or BP0662 or BP3844 or BP0309 or BP1782 or BP0417 or BP0029 or BP2550 or BP1446 or BP3304 or BP2063 or BP3305 or BP3848 or BP0534 or BP3317.
- H2O + 2-Methylprop-2-enoyl-CoA <=> (S)-3-Hydroxyisobutyryl-CoA in the system. (S)-3-Hydroxyisobutyryl-CoA hydro-lyase (EC 4.2.1.17), encoded by BP0627 or BP0145 or BP3706 or BP2093 or BP0635 or BP0662 or BP3844 or BP0309 or BP1782 or BP0417 or BP0029 or BP2550 or BP1446 or BP3304 or BP2063 or BP3305 or BP3848 or BP0534 or BP3317.
- FAD + 3-Methylbutanoyl-CoA <=> FADH2 + 3-Methylcrotonyl-CoA in the system. 3-methylbutanoyl-CoA:electron-transfer flavoprotein 2,3-oxidoreductase (EC 1.3.8.4, 1.3.8.7), encoded by BP1445 or BP0634 or BP3191 or BP0310 or BP0625 or BP0652 or BP2340 or BP0670 or BP0420.
- 3-Hydroxyisovaleryl-CoA <=> H2O + 3-Methylcrotonyl-CoA in the system. 3-hydroxyisovaleryl-CoA hydro-lyase (EC 4.2.1.17), encoded by BP0627 or BP0145 or BP3706 or BP2093 or BP0635 or BP0662 or BP3844 or BP0309 or BP1782 or BP0417 or BP0029 or BP2550 or BP1446 or BP3304 or BP2063 or BP3305 or BP3848 or BP0534 or BP3317.